# Fructose and mannose metabolism - Wolbachia endosymbiont of Drosophila mauritiana
KEGG pathway wdm00051
Organism: Wolbachia endosymbiont of Drosophila mauritiana (Prokaryotes > Bacteria > Alphaproteobacteria > Wolbachia)
Derived from the reference map by orthology, which does not show that the pathway is active here.
Class: Metabolism > Carbohydrate metabolism

Reactions:
* D-Mannose 6-phosphate <=> D-Mannose 1-phosphate (R01818, EC 5.4.2.8). Catalysed by phosphomannomutase: EJB00_01385.
* D-Fructose 1,6-bisphosphate => D-Fructose 6-phosphate. D-Fructose 1,6-bisphosphate + H2O <=> D-Fructose 6-phosphate + Orthophosphate (R00762, EC 3.1.3.11). Catalysed by fructose-1,6-bisphosphatase II: glpX (EJB00_03580).
* D-Fructose 1,6-bisphosphate <=> D-Glyceraldehyde 3-phosphate. D-Fructose 1,6-bisphosphate <=> Glycerone phosphate + D-Glyceraldehyde 3-phosphate (R01068, EC 4.1.2.13). Catalysed by fructose-bisphosphate aldolase, class I: EJB00_01135.
* D-Glyceraldehyde 3-phosphate <=> Glycerone phosphate (R01015, EC 5.3.1.1). Catalysed by triosephosphate isomerase (TIM): EJB00_04550.
* D-Fructose 1-phosphate <=> Glycerone phosphate + D-Glyceraldehyde (R02568, EC 4.1.2.13). Catalysed by fructose-bisphosphate aldolase, class I: EJB00_01135.
